Organism: Rattus norvegicus
Category: Metabolic

Description
A triglyceride (TG, triacylglycerol, TAG, or triacylglyceride) is an ester derived from glycerol and three fatty acids. Triglycerides are the main constituents of body fat in humans and other animals, as well as vegetable fat. They are also present in the blood to enable the bidirectional transference of adipose fat and blood glucose from the liver, and are a major component of human skin oils (Wikipedia). De novo biosynthesis of triglycerides is also known as the phosphatidic acid pathway, and it is mainly associated with the liver and adipose tissue. All membrane-localized enzymes are coloured dark green in the image. First, dihydroxyacetone phosphate (or glycerone phosphate) from glycolysis is used by the cytosolic enzyme glycerol-3-phosphate dehydrogenase [NAD(+)] to synthesize sn-glycerol 3-phosphate. Second, the mitochondrial outer membrane enzyme glycerol-3-phosphate acyltransferase esterifies an acyl-group to the sn-1 position of sn-glycerol 3-phosphate to form 1-acyl-sn-glycerol 3-phosphate (lysophosphatidic acid or LPA). The next three steps are localized to the endoplasmic reticulum membrane. The enzyme 1-acyl-sn-glycerol-3-phosphate acyltransferase converts LPA into phosphatidic acid (1,2-diacyl-sn-glycerol 3-phosphate) by esterifying an acyl-group to the sn-2 position of the glycerol backbone. Next, magnesium-dependent phosphatidate phosphatase catalyzes the conversion of phosphatidic acid into diacylglycerol. Last, the enzyme diacylglycerol O-acyltransferase synthesizes triacylglycerol from diacylglycerol and a fatty acyl-CoA.

Proteins
Glycerol-3-phosphate dehydrogenase [NAD(+)] (Gpd1l, D3ZAP9); Glycerol-3-phosphate acyltransferase 2, mitochondrial (Gpat2, D3ZI76); 1-acylglycerol-3-phosphate O-acyltransferase 1; Lipin 2; Diacylglycerol O-acyltransferase 1 (Dgat1, Q9ERM3)

Metabolites
Coenzyme A; DG(i-21:0/16:0/0:0); Dihydroxyacetone phosphate; Glycerol 3-phosphate; Hydrogen Ion; Isoheneicosanoyl-CoA; Isooctadecanoyl-CoA; LPA(i-21:0/0:0); NAD; NADH; PA(i-21:0/16:0); Palmityl-CoA; Phosphate; TG(i-21:0/16:0/i-18:0); Water

Steps
1. NADH + Dihydroxyacetone phosphate + Hydrogen Ion => NAD + Glycerol 3-phosphate; catalyst: Glycerol-3-phosphate dehydrogenase [NAD(+)], cytoplasmic (Gpd1l)
2. Isoheneicosanoyl-CoA + Glycerol 3-phosphate => Coenzyme A + LPA(i-21:0/0:0); catalyst: Glycerol-3-phosphate acyltransferase 2, mitochondrial (Gpat2)
3. Transport: LPA(i-21:0/0:0) [Mitochondrial Outer Membrane] => LPA(i-21:0/0:0) [Endoplasmic Reticulum Membrane]
4. Palmityl-CoA + LPA(i-21:0/0:0) => Coenzyme A + PA(i-21:0/16:0); catalyst: 1-acylglycerol-3-phosphate O-acyltransferase 1
5. Water + PA(i-21:0/16:0) => DG(i-21:0/16:0/0:0) + Phosphate; catalyst: Lipin 2
6. Isooctadecanoyl-CoA + DG(i-21:0/16:0/0:0) => Coenzyme A + TG(i-21:0/16:0/i-18:0); catalyst: Diacylglycerol O-acyltransferase (Dgat1)

Linked pathways
Glycolysis via Dihydroxyacetone phosphate

Pathway: De Novo Triacylglycerol Biosynthesis TG(i-21:0/16:0/i-18:0) (SMP0107652, PW108693)